One subsystem of MEintmetabat1719Balanced (celawson87/reverseEcology), a genome-scale metabolic model of an organism or community that the file does not name: 4 reactions and 2 genes.

1. 1D-myo-Inositol 3-phosphate phosphahydrolase, EC 3.1.3.25
   H2O + Inositol 3-phosphate → H+ + Phosphate + L-Inositol  (cytoplasm)
   Genes: kb|g.236100.CDS.1008

2. myo-Inositol 4-phosphate phosphahydrolase, EC 3.1.3.25
   H2O + Inositol 4-phosphate → H+ + Phosphate + L-Inositol  (cytoplasm)
   Genes: kb|g.236100.CDS.1008

3. myo-Inositol 1-phosphate phosphahydrolase, EC 3.1.3.25
   H2O + Inositol 1-phosphate → H+ + Phosphate + L-Inositol  (cytoplasm)
   Genes: kb|g.236100.CDS.1008

4. 1L-myo-Inositol-1-phosphate lyase (isomerizing), EC 5.5.1.4
   Inositol 1-phosphate ⇌ D-glucose-6-phosphate  (cytoplasm)
   Genes: kb|g.236100.CDS.602

Subsystem: Di-Inositol-Phosphate biosynthesis